One subsystem of C_beijerinckii_791 (DriesClose/Validation-PaRMMoSaHN), a genome-scale metabolic model of an organism or community that the file does not name: 3 reactions and 2 genes.

- ATP + L-Homoserine → H+ + ADP + O-Phospho-L-homoserine in the cytosol. ATP:L-homoserine O-phosphotransferase (EC 2.7.1.39), encoded by HFBJIN_07225. KEGG R01771; MetaNetX MNXR100737.
- H2O + O-Phospho-L-homoserine ⇌ Phosphate + L-Threonine in the cytosol. O-phospho-L-homoserine phosphate-lyase (adding water;L-threonine-forming) (EC 4.2.3.1), encoded by HFBJIN_07220. KEGG R01466; MetaNetX MNXR104846.
- H2O + 4-(Phosphonooxy)-threonine ⇌ Phosphate + 4-Hydroxy-L-threonine in the cytosol. O-Phospho-4-hydroxy-L-threonine phospho-lyase (adding water) (EC 4.2.3.1), encoded by HFBJIN_07220. KEGG R05086; MetaNetX MNXR95024.

Genes: HFBJIN_07220, HFBJIN_07225

Subsystem: L-threonine biosynthesis